A KEGG organism pathway
Organism: Rhodovulum sp. P5 (Prokaryotes > Bacteria > Alphaproteobacteria > Rhodovulum)
The steps and any description are KEGG's general ones. This genome's genes are matched to them by orthology.

Reaction sequence 1 (genes listed for only part of it)
(1) Sulfate => Adenylyl sulfate. ATP + Sulfate <=> Diphosphate + Adenylyl sulfate (R00529, EC 2.7.7.4). Catalysed by sulfate adenylyltransferase: RGUI_2130.
(2) Adenylyl sulfate => 3'-Phosphoadenylyl sulfate. Reaction R00509. No gene is listed for this step.
(3) 3'-Phosphoadenylyl sulfate => Sulfite. Thioredoxin + 3'-Phosphoadenylyl sulfate <=> Thioredoxin disulfide + Sulfite + Adenosine 3',5'-bisphosphate (R02021, EC 1.8.4.8). Catalysed by phosphoadenosine phosphosulfate reductase: RGUI_0587, RGUI_4273.
(4) Sulfite => Hydrogen sulfide. Hydrogen sulfide + 3 NADP+ + 3 H2O <=> Sulfite + 3 NADPH + 3 H+ (R00858, EC 1.8.1.2). Catalysed by sulfite reductase (NADPH) flavoprotein alpha-component: RGUI_3826; sulfite reductase (NADPH) hemoprotein beta-component: RGUI_4274.

Further reactions
  Thiosulfate => Sulfate. Thiosulfate + 5 H2O + 8 Ferricytochrome c <=> 2 Sulfate + 8 Ferrocytochrome c + 10 H+ (R10151). Catalysed by L-cysteine S-thiosulfotransferase: RGUI_3428; L-cysteine S-thiosulfotransferase: RGUI_3425; S-sulfosulfanyl-L-cysteine sulfohydrolase: RGUI_3429; sulfane dehydrogenase subunit SoxC: RGUI_3430; sulfur-oxidizing protein SoxY: RGUI_0952, RGUI_0961, RGUI_3426; sulfur-oxidizing protein SoxZ: RGUI_3427; S-disulfanyl-L-cysteine oxidoreductase SoxD: RGUI_3431.
  Hydrogen sulfide => Sulfur. Hydrogen sulfide + 2 Ferricytochrome c <=> Sulfur + 2 Ferrocytochrome c + 2 H+ (R09499, EC 1.8.2.3). Catalysed by sulfide dehydrogenase [flavocytochrome c] flavoprotein chain: RGUI_0082.
  Hydrogen sulfide => L-Cysteine. O-Acetyl-L-serine + Hydrogen sulfide <=> L-Cysteine + Acetate (R00897, EC 2.5.1.47). Catalysed by cysteine synthase: RGUI_1021, RGUI_3143.

The pathway described above: Sulfur cycle - Rhodovulum sp. P5
KEGG pathway rhc01320
Class: Pathway map

Sulfur is one of the six most common chemical elements CHNOPS that constitute living organisms. This map shows a biogeochemical cycle of sulfur compounds and how different microorganisms are responsible for chemical transformations under different environments including atmospheric, hydrospheric and lithospheric environments. Details of chemical reactions and responsible enzymes are shown in map00920 for Sulfur metabolism. Here chemical transformations are represented by KEGG modules, including sulfur reduction from elemental sulfur to hydrogen sulfide by sulfur-reducing bacteria and archaea, sulfide oxidation from hydrogen sulfide to elemental sulfur by sulfur-oxidizing phototrophs, sulfur oxidataion from thiosulfate to sulfate by sulfur-oxidizing chemotrophs, dissimilatory sulfate reduction by sulfate-reducing bacteria and archaea, and assimilatory sulfate reduction by both prokaryotes and eukaryotes excluding animals.

Modules complete in this genome
  Cysteine biosynthesis, serine => cysteine (M00021)
  Sulfur oxidation, SOX system, thiosulfate => sulfate (M00595)
